GCF_000154205.1_ASM15420v1_genomic (zimmmermann-kogadeeva-group/GEMsembler): mycolate biosynthesis
Organism: an organism or community that the file does not name
54 reactions and 9 genes.

1. Propanoyl-CoA:carbon-dioxide ligase (ADP-forming), EC 6.4.1.3
   ATP + H2CO3 + Propionyl-CoA => H+ + ADP + Phosphate + D-methylmalonyl-CoA  (cytosol)
   Genes: NZ_DS362241.1_124462_125934 or NZ_DS362246.1_227672_226218

2. Dodecanoyl-[acyl-carrier protein]:malonyl-CoA C-acyltransferase(decarboxylating, oxoacyl- and enoyl-reducing), EC 2.3.1.85, 2.3.1.86
   H+ + NADH + (2E)-Dodecenoyl-[acp] => NAD + Dodecanoyl-ACP  (cytosol)
   Genes: NZ_DS362248.1_316225_317424

3. dodecanoyl-[acyl-carrier-protein]:malonyl-[acyl-carrier-protein] C-acyltransferase (decarboxylating), EC 2.3.1.85, 2.3.1.86
   H+ + Dodecanoyl-ACP + Malonyl-acyl-carrierprotein- => CO2 + 3-oxotetradecanoyl-acp + ACP  (cytosol)
   Genes: NZ_DS362248.1_316225_317424 or NZ_DS362239.1_74925_76181 or NZ_DS362247.1_1990_2961 or NZ_DS362249.1_246201_245230

4. (3R)-3-Hydroxytetradecanoyl-[acyl-carrier-protein]:NADP+ oxidoreductase, EC 2.3.1.85, 2.3.1.86
   NADP + HMA <=> H+ + NADPH + 3-oxotetradecanoyl-acp  (cytosol)
   Genes: NZ_DS362248.1_316225_317424 or NZ_DS362245.1_110771_110037

5. acetyl-CoA:[acyl-carrier-protein] S-acetyltransferase, EC 2.3.1.85, 2.3.1.86
   Acetyl-CoA + ACP <=> CoA + Acetyl-ACP  (cytosol)
   Genes: NZ_DS362247.1_1990_2961 or NZ_DS362248.1_316225_317424 or NZ_DS362249.1_246201_245230

6. Acyl-[acyl-carrier-protein]:malonyl-[acyl-carrier-protein] C-acyltransferase (decarboxylating), EC 2.3.1.85, 2.3.1.86
   H+ + Malonyl-acyl-carrierprotein- + Acetyl-ACP => CO2 + Acetoacetyl-ACP + ACP  (cytosol)
   Genes: NZ_DS362248.1_316225_317424 or NZ_DS362239.1_74925_76181 or NZ_DS362247.1_1990_2961 or NZ_DS362249.1_246201_245230

7. (3R)-3-Hydroxybutanoyl-[acyl-carrier protein]:NADP+ oxidoreductase, EC 2.3.1.85, 2.3.1.86
   NADP + (R)-3-Hydroxybutanoyl-[acyl-carrier protein] <=> H+ + NADPH + Acetoacetyl-ACP  (cytosol)
   Genes: NZ_DS362248.1_316225_317424 or NZ_DS362245.1_110771_110037

8. Malonyl-CoA:[acyl-carrier-protein] S-malonyltransferase, EC 2.3.1.85, 2.3.1.86
   Malonyl-CoA + ACP => CoA + Malonyl-acyl-carrierprotein-  (cytosol)
   Genes: NZ_DS362248.1_316225_317424 or NZ_DS362237.1_59648_60496

9. Octanoyl-[acyl-carrier protein]:malonyl-[acyl-carrier-protein] C-acyltransferase (decarboxylating), EC 2.3.1.85, 2.3.1.86
   H+ + Octanoyl-ACP + Malonyl-acyl-carrierprotein- => CO2 + 3-oxodecanoyl-acp + ACP  (cytosol)
   Genes: NZ_DS362248.1_316225_317424 or NZ_DS362239.1_74925_76181 or NZ_DS362247.1_1990_2961 or NZ_DS362249.1_246201_245230

10. (3R)-3-Hydroxydecanoyl-[acyl-carrier-protein]:NADP+ oxidoreductase, EC 2.3.1.85, 2.3.1.86
   H+ + NADPH + 3-oxodecanoyl-acp => NADP + (R)-3-Hydroxydecanoyl-[acyl-carrier protein]  (cytosol)
   Genes: NZ_DS362248.1_316225_317424 or NZ_DS362245.1_110771_110037

11. (3R)-3-Hydroxybutanoyl-[acyl-carrier-protein] hydro-lyase, EC 4.2.1.59, 4.2.1.58, 4.2.1.60, 4.2.1.61
   (R)-3-Hydroxydecanoyl-[acyl-carrier protein] <=> H2O + (2E)-Decenoyl-[acp]  (cytosol)
   Genes: NZ_DS362248.1_316225_317424 or NZ_DS362220.1_84026_85408

12. Decanoyl-[acyl-carrier protein]:malonyl-CoA C-acyltransferase(decarboxylating, oxoacyl- and enoyl-reducing), EC 2.3.1.85, 2.3.1.86
   H+ + NADH + (2E)-Decenoyl-[acp] => NAD + Decanoyl-ACP  (cytosol)
   Genes: NZ_DS362248.1_316225_317424

13. Decanoyl-[acyl-carrier protein]:malonyl-[acyl-carrier-protein] C-acyltransferase (decarboxylating), EC 2.3.1.85, 2.3.1.86
   H+ + Decanoyl-ACP + Malonyl-acyl-carrierprotein- => CO2 + 3-oxododecanoyl-acp + ACP  (cytosol)
   Genes: NZ_DS362248.1_316225_317424 or NZ_DS362239.1_74925_76181 or NZ_DS362247.1_1990_2961 or NZ_DS362249.1_246201_245230

14. (3R)-3-Hydroxydodecanoyl-[acyl-carrier-protein]:NADP+ oxidoreductase, EC 2.3.1.85, 2.3.1.86
   NADP + D-3-Hydroxydodecanoyl-[acp] <=> H+ + NADPH + 3-oxododecanoyl-acp  (cytosol)
   Genes: NZ_DS362248.1_316225_317424 or NZ_DS362245.1_110771_110037

15. Tetradecanoyl-[acyl-carrier protein]:malonyl-[acyl-carrier-protein] C-acyltransferase (decarboxylating), EC 2.3.1.85, 2.3.1.86
   H+ + Myristoyl-ACP + Malonyl-acyl-carrierprotein- => CO2 + 3-oxohexadecanoyl-acp + ACP  (cytosol)
   Genes: NZ_DS362248.1_316225_317424 or NZ_DS362239.1_74925_76181 or NZ_DS362247.1_1990_2961 or NZ_DS362249.1_246201_245230

16. (3R)-3-Hydroxypalmitoyl-[acyl-carrier-protein]:NADP+ oxidoreductase, EC 2.3.1.85, 2.3.1.86
   NADP + R-3-hydroxypalmitoyl-acyl-carrierprotein- <=> H+ + NADPH + 3-oxohexadecanoyl-acp  (cytosol)
   Genes: NZ_DS362248.1_316225_317424 or NZ_DS362245.1_110771_110037

17. butyryl-[acyl-carrier protein]:malonyl-[acyl-carrier-protein] C-acyltransferase (decarboxylating), EC 2.3.1.85, 2.3.1.86
   H+ + Butyryl-ACP + Malonyl-acyl-carrierprotein- => CO2 + 3-Oxohexanoyl-[acp] + ACP  (cytosol)
   Genes: NZ_DS362248.1_316225_317424 or NZ_DS362239.1_74925_76181 or NZ_DS362247.1_1990_2961 or NZ_DS362249.1_246201_245230

18. (3R)-3-Hydroxyhexanoyl-[acyl-carrier-protein]:NADP+ oxidoreductase, EC 2.3.1.85, 2.3.1.86
   NADP + D-3-Hydroxyhexanoyl-[acp] <=> H+ + NADPH + 3-Oxohexanoyl-[acp]  (cytosol)
   Genes: NZ_DS362248.1_316225_317424 or NZ_DS362245.1_110771_110037

19. hexanoyl-[acyl-carrier protein]:malonyl-[acyl-carrier-protein] C-acyltransferase (decarboxylating), EC 2.3.1.85, 2.3.1.86
   H+ + Hexanoyl-ACP + Malonyl-acyl-carrierprotein- => CO2 + 3-oxooctanoyl-acp + ACP  (cytosol)
   Genes: NZ_DS362248.1_316225_317424 or NZ_DS362239.1_74925_76181 or NZ_DS362247.1_1990_2961 or NZ_DS362249.1_246201_245230

20. (3R)-3-Hydroxyoctanoyl-[acyl-carrier-protein]:NADP+ oxidoreductase, EC 2.3.1.85, 2.3.1.86
   NADP + (R)-3-Hydroxyoctanoyl-[acyl-carrier protein] <=> H+ + NADPH + 3-oxooctanoyl-acp  (cytosol)
   Genes: NZ_DS362248.1_316225_317424 or NZ_DS362245.1_110771_110037

21. 3-oxoacyl-[acyl-carrier-protein] synthase (n-C12:1), EC 2.3.1.179, 2.3.1.41
   H+ + Malonyl-acyl-carrierprotein- + cis-dec-3-enoyl-[acyl-carrier protein] => CO2 + ACP + 3-oxo-cis-dodec-5-enoyl-[acyl-carrier protein]  (cytosol)
   Genes: NZ_DS362239.1_74925_76181

22. 3-oxoacyl-[acyl-carrier-protein] reductase (n-C12:1), EC 1.1.1.100
   H+ + NADPH + 3-oxo-cis-dodec-5-enoyl-[acyl-carrier protein] <=> NADP + (R)-3-hydroxy-cis-dodec-5-enoyl-[acyl-carrier protein]  (cytosol)
   Genes: NZ_DS362245.1_110771_110037

23. 3-hydroxyacyl-[acyl-carrier-protein] dehydratase (n-C12:1), EC 4.2.1.59, 4.2.1.58, 4.2.1.60, 4.2.1.61
   (R)-3-hydroxy-cis-dodec-5-enoyl-[acyl-carrier protein] => H2O + trans-3-cis-5-dodecenoyl-[acyl-carrier protein]  (cytosol)
   Genes: NZ_DS362220.1_84026_85408

24. 3-oxoacyl-[acyl-carrier-protein] synthase (n-C14:1), EC 2.3.1.179, 2.3.1.41
   H+ + Malonyl-acyl-carrierprotein- + cis-dodec-5-enoyl-[acyl-carrier protein] => CO2 + ACP + 3-oxo-cis-myristol-7-eoyl-[acyl-carrier protein]  (cytosol)
   Genes: NZ_DS362239.1_74925_76181

25. 3-oxoacyl-[acyl-carrier-protein] reductase (n-C14:1), EC 1.1.1.100
   H+ + NADPH + 3-oxo-cis-myristol-7-eoyl-[acyl-carrier protein] <=> NADP + (R)-3-hydroxy-cis-myristol-7-eoyl-[acyl-carrier protein]  (cytosol)
   Genes: NZ_DS362245.1_110771_110037

26. 3-hydroxyacyl-[acyl-carrier-protein] dehydratase (n-C14:1), EC 4.2.1.59, 4.2.1.58, 4.2.1.60, 4.2.1.61
   (R)-3-hydroxy-cis-myristol-7-eoyl-[acyl-carrier protein] => H2O + trans-3-cis-7-myristoleoyl-[acyl-carrier protein]  (cytosol)
   Genes: NZ_DS362220.1_84026_85408

27. 3-oxoacyl-[acyl-carrier-protein] synthase (n-C16:1), EC 2.3.1.179, 2.3.1.41
   H+ + Malonyl-acyl-carrierprotein- + Tetradecenoyl-ACP => CO2 + ACP + 3-oxo-cis-palm-9-eoyl-[acyl-carrier protein]  (cytosol)
   Genes: NZ_DS362239.1_74925_76181

28. 3-oxoacyl-[acyl-carrier-protein] reductase (n-C16:1), EC 1.1.1.100
   H+ + NADPH + 3-oxo-cis-palm-9-eoyl-[acyl-carrier protein] <=> NADP + (R)-3-hydroxy-cis-palm-9-eoyl-[acyl-carrier protein]  (cytosol)
   Genes: NZ_DS362245.1_110771_110037

29. 3-hydroxyacyl-[acyl-carrier-protein] dehydratase (n-C16:1), EC 4.2.1.59, 4.2.1.58, 4.2.1.60, 4.2.1.61
   (R)-3-hydroxy-cis-palm-9-eoyl-[acyl-carrier protein] => H2O + trans-3-cis-9-palmitoleoyl-[acyl-carrier protein]  (cytosol)
   Genes: NZ_DS362220.1_84026_85408

30. 3-oxoacyl-[acyl-carrier-protein] synthase (n-C18:0), EC 2.3.1.179, 2.3.1.41
   H+ + Malonyl-acyl-carrierprotein- + Palmitoyl-ACP => CO2 + ACP + 3-Oxooctadecanoyl-[acyl-carrier protein]  (cytosol)
   Genes: NZ_DS362239.1_74925_76181

31. 3-oxoacyl-[acyl-carrier-protein] reductase (n-C18:0), EC 1.1.1.100
   H+ + NADPH + 3-Oxooctadecanoyl-[acyl-carrier protein] <=> NADP + R-3-Hydroxyoctadecanoyl-acyl-carrierprotein-  (cytosol)
   Genes: NZ_DS362245.1_110771_110037

32. 3-hydroxyacyl-[acyl-carrier-protein] dehydratase (n-C18:0), EC 4.2.1.59, 4.2.1.58, 4.2.1.60, 4.2.1.61
   R-3-Hydroxyoctadecanoyl-acyl-carrierprotein- => H2O + trans-octadec-2-enoyl-[acyl-carrier protein]  (cytosol)
   Genes: NZ_DS362220.1_84026_85408

33. 3-oxoacyl-[acyl-carrier-protein] synthase (n-C18:1), EC 2.3.1.179, 2.3.1.41
   H+ + Malonyl-acyl-carrierprotein- + Hexadecenoyl-ACP => CO2 + ACP + 3-oxo-cis-vacc-11-enoyl-[acyl-carrier protein]  (cytosol)
   Genes: NZ_DS362239.1_74925_76181

34. 3-oxoacyl-[acyl-carrier-protein] reductase (n-C18:1), EC 1.1.1.100
   H+ + NADPH + 3-oxo-cis-vacc-11-enoyl-[acyl-carrier protein] <=> NADP + (R)-3-hydroxy-cis-vacc-11-enoyl-[acyl-carrier protein]  (cytosol)
   Genes: NZ_DS362245.1_110771_110037

35. 3-hydroxyacyl-[acyl-carrier-protein] dehydratase (n-C18:1), EC 4.2.1.59, 4.2.1.58, 4.2.1.60, 4.2.1.61
   (R)-3-hydroxy-cis-vacc-11-enoyl-[acyl-carrier protein] => H2O + trans-3-cis-11-vacceoyl-[acyl-carrier protein]  (cytosol)
   Genes: NZ_DS362220.1_84026_85408

36. b-ketoacyl synthetase (Iso-C14:0), EC 2.3.1.179, 2.3.1.41
   12 H+ + 8 NADPH + 4 Malonyl-acyl-carrierprotein- + Iso-C6:0 ACP => 4 CO2 + 4 H2O + 8 NADP + 4 ACP + Iso-C14:0 ACP  (cytosol)
   Genes: NZ_DS362239.1_74925_76181

37. b-ketoacyl synthetase (Iso-C15:0), EC 2.3.1.179, 2.3.1.41
   12 H+ + 8 NADPH + 4 Malonyl-acyl-carrierprotein- + Iso-C7:0 ACP => 4 CO2 + 4 H2O + 8 NADP + 4 ACP + iso-C15:0 ACP  (cytosol)
   Genes: NZ_DS362239.1_74925_76181

38. b-ketoacyl synthetase (C15:0), EC 2.3.1.179, 2.3.1.41
   15 H+ + 10 NADPH + 5 Malonyl-acyl-carrierprotein- + Fatty Acid (n-C5:0 ACP) => 5 CO2 + 5 H2O + 10 NADP + 5 ACP + pentadecanoyl-ACP (n-C15:0ACP)  (cytosol)
   Genes: NZ_DS362239.1_74925_76181

39. b-ketoacyl synthetase (Iso-C16:0), EC 2.3.1.179, 2.3.1.41
   15 H+ + 10 NADPH + 5 Malonyl-acyl-carrierprotein- + Iso-C6:0 ACP => 5 CO2 + 5 H2O + 10 NADP + 5 ACP + Iso-C16:0 ACP  (cytosol)
   Genes: NZ_DS362239.1_74925_76181

40. b-ketoacyl synthetase (C17:0), EC 2.3.1.179, 2.3.1.41
   18 H+ + 12 NADPH + 6 Malonyl-acyl-carrierprotein- + Fatty Acid (n-C5:0 ACP) => 6 CO2 + 6 H2O + 12 NADP + 6 ACP + heptadecanoyl-ACP (n-C17:0ACP)  (cytosol)
   Genes: NZ_DS362239.1_74925_76181

41. MALONYL-ACPDECARBOX-RXN, EC 2.3.1.179, 2.3.1.41
   H+ + Malonyl-acyl-carrierprotein- => CO2 + Acetyl-ACP  (cytosol)
   Genes: NZ_DS362239.1_74925_76181

42. (3R)-3-Hydroxybutanoyl-[acyl-carrier-protein] hydro-lyase, EC 4.2.1.59, 4.2.1.58, 4.2.1.60, 4.2.1.61
   (R)-3-Hydroxybutanoyl-[acyl-carrier protein] => H2O + But-2-enoyl-[acyl-carrier protein]  (cytosol)
   Genes: NZ_DS362220.1_84026_85408

43. Butyryl-[acyl-carrier protein]:malonyl-CoA C-acyltransferase(decarboxylating, oxoacyl- and enoyl-reducing), EC 2.3.1.85, 2.3.1.86
   H+ + NADH + But-2-enoyl-[acyl-carrier protein] => NAD + Butyryl-ACP  (cytosol)
   Genes: NZ_DS362248.1_316225_317424

44. 3-hydroxyacyl-[acyl-carrier-protein] dehydratase (n-C4:0), EC 4.2.1.59, 4.2.1.58, 4.2.1.60, 4.2.1.61
   (R)-3-Hydroxyacyl-[acyl-carrier protein] <=> H2O + But-2-enoyl-[acyl-carrier protein]  (cytosol)
   Genes: NZ_DS362220.1_84026_85408

45. (3R)-3-Hydroxybutanoyl-[acyl-carrier-protein] hydro-lyase, EC 4.2.1.59, 4.2.1.58, 4.2.1.60, 4.2.1.61
   D-3-Hydroxyhexanoyl-[acp] <=> H2O + (2E)-Hexenoyl-[acp]  (cytosol)
   Genes: NZ_DS362248.1_316225_317424 or NZ_DS362220.1_84026_85408

46. Hexanoyl-[acyl-carrier protein]:malonyl-CoA C-acyltransferase(decarboxylating, oxoacyl- and enoyl-reducing), EC 2.3.1.85, 2.3.1.86
   H+ + NADH + (2E)-Hexenoyl-[acp] => NAD + Hexanoyl-ACP  (cytosol)
   Genes: NZ_DS362248.1_316225_317424

47. (3R)-3-Hydroxypalmitoyl-[acyl-carrier-protein] hydro-lyase, EC 4.2.1.59, 4.2.1.58, 4.2.1.60, 4.2.1.61
   R-3-hydroxypalmitoyl-acyl-carrierprotein- <=> H2O + (2E)-Hexadecenoyl-[acp]  (cytosol)
   Genes: NZ_DS362248.1_316225_317424 or NZ_DS362220.1_84026_85408

48. Hexadecanoyl-[acyl-carrier protein]:malonyl-CoA C-acyltransferase(decarboxylating, oxoacyl- and enoyl-reducing), EC 2.3.1.85, 2.3.1.86
   H+ + NADH + (2E)-Hexadecenoyl-[acp] => NAD + hexadecanoyl-acp  (cytosol)
   Genes: NZ_DS362248.1_316225_317424

49. (3R)-3-Hydroxybutanoyl-[acyl-carrier-protein] hydro-lyase, EC 4.2.1.59, 4.2.1.58, 4.2.1.60, 4.2.1.61
   (R)-3-Hydroxyoctanoyl-[acyl-carrier protein] => H2O + (2E)-Octenoyl-[acp]  (cytosol)
   Genes: NZ_DS362248.1_316225_317424 or NZ_DS362220.1_84026_85408

50. Octanoyl-[acyl-carrier protein]:malonyl-CoA C-acyltransferase(decarboxylating, oxoacyl- and enoyl-reducing), EC 2.3.1.85, 2.3.1.86
   H+ + NADH + (2E)-Octenoyl-[acp] => NAD + Octanoyl-ACP  (cytosol)
   Genes: NZ_DS362248.1_316225_317424

51. (3R)-3-Hydroxypalmitoyl-[acyl-carrier-protein] hydro-lyase, EC 4.2.1.59, 4.2.1.58, 4.2.1.60, 4.2.1.61
   HMA <=> H2O + (2E)-Tetradecenoyl-[acp]  (cytosol)
   Genes: NZ_DS362248.1_316225_317424 or NZ_DS362220.1_84026_85408

52. Tetradecanoyl-[acyl-carrier protein]:malonyl-CoA C-acyltransferase(decarboxylating, oxoacyl- and enoyl-reducing), EC 2.3.1.85, 2.3.1.86
   H+ + NADH + (2E)-Tetradecenoyl-[acp] => NAD + Myristoyl-ACP  (cytosol)
   Genes: NZ_DS362248.1_316225_317424

53. (3R)-3-Hydroxypalmitoyl-[acyl-carrier protein] hydro-lyase, EC 4.2.1.59, 4.2.1.58, 4.2.1.60, 4.2.1.61
   R-3-hydroxypalmitoyl-acyl-carrierprotein- <=> H2O + 2-Hexadecenoyl-[acyl-carrier protein]  (cytosol)
   Genes: NZ_DS362220.1_84026_85408

54. butanoyl-CoA:carbon-dioxide ligase (ADP-forming), EC 6.4.1.3
   4 H+ + ATP + H2CO3 + Butyryl-CoA => ADP + Phosphate + Ethylmalonyl-CoA  (cytosol)
   Genes: NZ_DS362241.1_124462_125934 or NZ_DS362246.1_227672_226218